Purine and Pyrimidine Biosynthesis in Lactobacillus suebicus DSM 5007 KCTC 3549
Subsystem of EMBL GEMs Lactobacillus suebicus DSM 5007 KCTC 3549, a genome-scale metabolic model of Lactobacillus suebicus DSM 5007 KCTC 3549. It holds 23 reactions and 21 genes.
The model file names no subsystems; reactions are grouped by the subsystem or pathway that their identifiers have in BiGG, VMH, KEGG or MetaCyc, so a group may be only a fragment of its pathway.

- 5-amino-1-(5-phospho-D-ribosyl)imidazole-4-carboxylate <-> 5-phosphoribosyl-5-carboxyaminoimidazole in the cytosol. Phosphoribosylaminoimidazole carboxylase (mutase rxn) (EC 5.4.99.18), encoded by WP_010621449.1.
- L-Aspartate + Carbamoyl phosphate -> N-Carbamoyl-L-aspartate + H+ + Phosphate in the cytosol. Aspartate carbamoyltransferase (EC 2.1.3.2), encoded by WP_029508395.1.
- (S)-Dihydroorotate + H2O <-> N-Carbamoyl-L-aspartate + H+ in the cytosol. Dihydroorotase (EC 3.5.2.3), encoded by WP_010622455.1.
- ATP + L-Glutamine + H2O + UTP -> ADP + CTP + L-Glutamate + 2 H+ + Phosphate in the cytosol. CTP synthase (glutamine) (EC 6.3.4.2), encoded by WP_010623195.1.
- (S)-Dihydroorotate + O2 -> Hydrogen peroxide + Orotate in the cytosol. Dihydoorotic acid dehydrogenase  irreversible (EC 1.3.99.11), no gene assigned.
- Orotidine 5'-phosphate + Diphosphate <-> Orotate + 5-Phospho-alpha-D-ribose 1-diphosphate in the cytosol. Orotate phosphoribosyltransferase (EC 2.4.2.10), encoded by WP_010622460.1.
- L-Glutamine + H2O + 5-Phospho-alpha-D-ribose 1-diphosphate -> L-Glutamate + Diphosphate + 5-Phospho-beta-D-ribosylamine in the cytosol. Glutamine phosphoribosyldiphosphate amidotransferase (EC 2.4.2.14), encoded by WP_010621455.1.
- ATP + Glycine + 5-Phospho-beta-D-ribosylamine <-> ADP + N1-(5-Phospho-D-ribosyl)glycinamide + H+ + Phosphate in the cytosol. Phosphoribosylglycinamide synthase (EC 6.3.4.13), encoded by WP_010621459.1.
- 10-Formyltetrahydrofolate + N1-(5-Phospho-D-ribosyl)glycinamide <-> N2-Formyl-N1-(5-phospho-D-ribosyl)glycinamide + H+ + 5,6,7,8-Tetrahydrofolate in the cytosol. Phosphoribosylglycinamide formyltransferase (EC 2.1.2.2), encoded by WP_010621457.1.
- 10-Formyltetrahydrofolate + 5-Amino-1-(5-Phospho-D-ribosyl)imidazole-4-carboxamide <-> 5-Formamido-1-(5-phospho-D-ribosyl)imidazole-4-carboxamide + 5,6,7,8-Tetrahydrofolate in the cytosol. Phosphoribosylaminoimidazolecarboxamide formyltransferase (EC 2.1.2.3), encoded by WP_010621458.1.
- H2O + IMP <-> 5-Formamido-1-(5-phospho-D-ribosyl)imidazole-4-carboxamide in the cytosol. IMP cyclohydrolase (EC 3.5.4.10), encoded by WP_010621458.1.
- H+ + Orotidine 5'-phosphate -> CO2 + UMP in the cytosol. Orotidine-5'-phosphate decarboxylase (EC 4.1.1.23), encoded by WP_081479624.1.
- ATP + 2-(Formamido)-N1-(5-phospho-D-ribosyl)acetamidine -> ADP + 5-amino-1-(5-phospho-D-ribosyl)imidazole + 2 H+ + Phosphate in the cytosol. Phosphoribosylaminoimidazole synthase (EC 6.3.3.1), encoded by WP_010621456.1.
- 5-amino-1-(5-phospho-D-ribosyl)imidazole + ATP + Bicarbonate -> 5-phosphoribosyl-5-carboxyaminoimidazole + ADP + H+ + Phosphate in the cytosol. Phosphoribosylaminoimidazole carboxylase (EC 6.3.4.18), encoded by WP_010621679.1.
- 5-amino-1-(5-phospho-D-ribosyl)imidazole-4-carboxylate + L-Aspartate + ATP -> (S)-2-[5-Amino-1-(5-phospho-D-ribosyl)imidazole-4-carboxamido]succinate + ADP + H+ + Phosphate in the cytosol. Phosphoribosylaminoimidazolesuccinocarboxamide synthase (EC 6.3.2.6), encoded by WP_010621451.1.
- (S)-2-[5-Amino-1-(5-phospho-D-ribosyl)imidazole-4-carboxamido]succinate <-> 5-Amino-1-(5-Phospho-D-ribosyl)imidazole-4-carboxamide + Fumarate in the cytosol. Adenylosuccinate lyase (EC 4.3.2.2), encoded by WP_010620949.1.
- N6-(1,2-Dicarboxyethyl)-AMP <-> AMP + Fumarate in the cytosol. Adenylsuccinate lyase (EC 4.3.2.2), encoded by WP_010620949.1.
- L-Aspartate + GTP + IMP -> N6-(1,2-Dicarboxyethyl)-AMP + GDP + 2 H+ + Phosphate in the cytosol. Adenylosuccinate synthase (EC 6.3.4.4), encoded by WP_010620950.1.
- DATP + GMP <-> DADP + GDP in the cytosol. Guanylate kinase  GMPdATP (EC 2.7.4.8), encoded by WP_010622088.1.
- GMP + 2 H+ + NADPH -> IMP + NADP+ + Ammonium in the cytosol. GMP reductase (EC 1.7.1.7), encoded by WP_010620951.1.
- H2O + IMP + NAD+ -> H+ + NADH + Xanthosine 5'-phosphate in the cytosol. IMP dehydrogenase (EC 1.1.1.205), encoded by WP_010622572.1.
- ATP + Ammonium + Xanthosine 5'-phosphate -> AMP + GMP + 2 H+ + Diphosphate in the cytosol. GMP synthase (EC 6.3.5.2), encoded by WP_010622735.1.
- ATP + L-Glutamine + H2O + Xanthosine 5'-phosphate -> AMP + L-Glutamate + GMP + 2 H+ + Diphosphate in the cytosol. GMP synthase (EC 6.3.5.2), encoded by WP_010621573.1 or WP_010622413.1 or WP_010622735.1.